Arnold2014_fum2_Cold_Loopless_Rmax (HAHerrmann/FluxSamplingCol0Fum2): glutamate degradation
Organism: Arabidopsis thaliana
5 reactions and 12 genes.

1. Glu decarboxylase (GluDC_c), EC 4.1.1.15
   Glutamate + H+, proton -> GABA, 4-Aminobutyrate + CO2, carbon dioxide  (cytosol)
   Genes: 6*(GAD [AT5G17330] or GAD2 [AT1G65960] or GAD3 [AT2G02000] or GAD4 [AT2G02010] or GAD5 [AT3G17760]) Closed in the default model.

2. GABA transaminase (GABATA1_m), EC 2.6.1.19
   GABA, 4-Aminobutyrate + Pyruvate <-> Alanine + Succinate semialdehyde  (mitochondrion)
   Genes: 2*(POP2 [AT3G22200])

3. SCA-SeA dehydrogenase (SCASeADH_m), EC 1.2.1.24
   NAD+ + Succinate semialdehyde + H2O, water -> 2 H+, proton + Succinate + NADH  (mitochondrion)
   Genes: 4*(ALDH5F1 [AT1G79440])

4. Glu dehydrogenase (GluDH2NAD_m), EC 1.4.1.2
   Glutamate + NAD+ + H2O, water -> H+, proton + alpha-Ketoglutarate, 2-Oxoglutarate + NADH + Ammonia  (mitochondrion)
   Genes: 6*(GDH1 [AT5G18170] or GDH2 [AT5G07440]) Closed in the default model.

5. GABA transaminase (GABATA2_m), EC 2.6.1.19
   GABA, 4-Aminobutyrate + alpha-Ketoglutarate, 2-Oxoglutarate -> Succinate semialdehyde + Glutamate  (mitochondrion)
   Genes: 2*(POP2 [AT3G22200]) Closed in the default model.

Genes: 6*, GDH1, GDH2, GAD, GAD2, GAD3, GAD4, GAD5, 2*, POP2, 4*, ALDH5F1